Model Exported from COBRA Toolbox (faepimnipa/GEMs_bacteria): Glycine, Serine, and Threonine Metabolism
Organism: an organism or community that the file does not name
29 reactions and 33 genes.

reaction | equation | compartment | EC | gene rule | PMID
r_0169 | ATP + H+ + L-Aspartate → ADP + 4-Phospho-L-aspartate | cytosol | 2.7.2.4 | COBRAProtein435 | -
r_0025 | NADPH + 4-Phospho-L-aspartate → NADP+ + orthophosphate + L-Aspartate 4-semialdehyde | cytosol | 1.2.1.11 | COBRAProtein716 or COBRAProtein549 | -
r_0297 | NADP+ + L-Homoserine ⇌ H+ + NADPH + L-Aspartate 4-semialdehyde | cytosol | 1.1.1.3 | COBRAProtein279 | -
r_0939 | L-Glutamate + L-Aspartate 4-semialdehyde ⇌ 2-Oxoglutarate + L-2,4-Diaminobutanoate | cytosol | - | - | -
r_0427 | L-Glutamate + 3-Phosphohydroxypyruvate ⇌ 2-Oxoglutarate + O-Phospho-L-serine | cytosol | 2.6.1.52 | COBRAProtein454 | -
r_0390 | H2O + O-Phospho-L-serine → H+ + orthophosphate + L-Serine | cytosol | 3.1.3.3 | COBRAProtein359 | -
r_0015 | L-Homocysteine + L-Serine → H2O + L-Cystathionine | cytosol | 4.2.1.22 | COBRAProtein634 | -
r_0275 | L-Serine + CDPdiacylglycerol → H+ + Phosphatidylserine + CMP | cytosol | 2.7.8.8 | COBRAProtein829 | -
r_0287 | H+ + Phosphatidylserine ⇌ CO2 + Phosphatidylethanolamine | cytosol | 4.1.1.65 | COBRAProtein155 | -
r_0302 | L-Serine + 5,6,7,8-Tetrahydrofolate → H2O + Glycine + 5,10-Methylenetetrahydrofolate | cytosol | 2.1.2.1 | COBRAProtein197 | -
r_0062 | L-Threonine ⇌ Glycine + Acetaldehyde | cytosol | 4.1.2.5 | COBRAProtein696 | -
r_0349 | L-Allo-threonine ⇌ Glycine + Acetaldehyde | cytosol | 4.1.2.48 | COBRAProtein696 | -
r_0399 | Glycine + Acetyl-CoA ⇌ CoA + L-2-Amino-3-oxobutanoate | cytosol | 2.3.1.29 | COBRAProtein375 | -
r_0639 | Glycine + Lipoylprotein → CO2 + [Protein]-S8-aminomethyldihydrolipoyllysine | cytosol | 1.4.4.2 | COBRAProtein304 | -
r_0640 | H+ + Succinyl-CoA + Glycine → CoA + CO2 + 5-Amino-4-oxopentanoate | cytosol | 2.3.1.37 | COBRAProtein503 or COBRAProtein504 | -
r_0394 | L-Serine ⇌ H+ + Ammonia + Pyruvate | cytosol | 4.3.1.19 | COBRAProtein291 or COBRAProtein292 | -
r_0196 | ATP + L-Homoserine → ADP + O-Phospho-L-homoserine | cytosol | 2.7.1.39 | COBRAProtein730 or COBRAProtein115 or COBRAProtein729 | -
r_0222 | H2O + O-Phospho-L-homoserine → H+ + orthophosphate + L-Threonine | cytosol | 4.2.3.1 | COBRAProtein116 | -
r_0046 | L-Threonine → H+ + Ammonia + 2-Oxobutanoate | cytosol | 4.3.1.19 | COBRAProtein722 or COBRAProtein723 or COBRAProtein292 or COBRAProtein291 or COBRAProtein724 | -
r_0190 | NAD+ + L-Threonine → H+ + NADH + L-2-Amino-3-oxobutanoate | cytosol | 1.1.1.103 | COBRAProtein374 | -
r_0229 | NAD+ + 3-Phospho-D-glycerate ⇌ H+ + NADH + 3-Phosphohydroxypyruvate | cytosol | 1.1.1.95 | COBRAProtein791 or COBRAProtein453 or COBRAProtein792 | -
r_0635 | Choline + Acceptor ⇌ Reduced acceptor + Betaine aldehyde | cytosol | 1.1.99.1 | COBRAProtein125 | -
r_0636 | H2O + NAD+ + Betaine aldehyde ⇌ 2 H+ + NADH + Betaine | cytosol | 1.2.1.8 | COBRAProtein126 | -
r_0637 | H2O + NADP+ + Betaine aldehyde ⇌ 2 H+ + NADPH + Betaine | cytosol | 1.2.1.8 | COBRAProtein126 | -
r_0638 | L-Homocysteine + Betaine → L-Methionine + N,N-Dimethylglycine | cytosol | 2.1.1.5 | COBRAProtein347 | -
r_0642 | H2O + Ectoine → N(alpha)-Acetyl-L-2,4-diaminobutyrate | cytosol | 3.5.4.44 | COBRAProtein641 | -
r_0641 | H2O + N(alpha)-Acetyl-L-2,4-diaminobutyrate → Acetate + L-2,4-Diaminobutanoate | cytosol | 3.5.1.125 | COBRAProtein642 | -
r_0936 | NAD+ + Dihydrolipoylprotein ⇌ H+ + NADH + Lipoylprotein | cytosol | - | - | -
r_0937 | NADP+ + L-Allo-threonine → H+ + NADPH + L-2-Amino-3-oxobutanoate | cytosol | - | - | -

Genes: COBRAProtein634, COBRAProtein716, COBRAProtein549, COBRAProtein722, COBRAProtein723, COBRAProtein292, COBRAProtein291, COBRAProtein724, COBRAProtein696, COBRAProtein435, COBRAProtein374, COBRAProtein730, COBRAProtein115, COBRAProtein729, COBRAProtein116, COBRAProtein791, COBRAProtein453, COBRAProtein792, COBRAProtein829, COBRAProtein155, COBRAProtein279, COBRAProtein197, COBRAProtein359, COBRAProtein375, COBRAProtein454, COBRAProtein125, COBRAProtein126, COBRAProtein347, COBRAProtein304, COBRAProtein503, COBRAProtein504, COBRAProtein642, COBRAProtein641